Eubacterium_rectale_M104_1_fna_assembly_RAST_fbamodel_SEED_model (hzauzqy/Exogenous-Nutrients): Pentose and glucuronate interconversions
Organism: an organism or community that the file does not name
9 reactions and 6 genes.
The model file names no subsystems; reactions are grouped by the subsystem or pathway that their identifiers have in BiGG, VMH, KEGG or MetaCyc, so a group may be only a fragment of its pathway.

1. ATP:D-xylulose 5-phosphotransferase (rxn01199_c0), EC 2.7.1.17
   ATP + D-Lyxulose → H+ + ADP + D-Xylulose5-phosphate  (cytosol_0)
   Genes: COBRAProtein180 [Eubacterium_rectale_M104_1.fna_assembly.RAST.CDS.845]

2. L-ribulose-5-phosphate 4-epimerase (rxn04082_c0), EC 5.1.3.4
   L-ribulose-5-phosphate ⇌ D-Xylulose5-phosphate  (cytosol_0)
   Genes: COBRAProtein183 [Eubacterium_rectale_M104_1.fna_assembly.RAST.CDS.2389]

3. ATP:D-ribulose 5-phosphotransferase (rxn01114_c0), EC 2.7.1.16, 2.7.1.47
   ATP + D-Ribulose → H+ + ADP + D-Ribulose5-phosphate  (cytosol_0)
   Genes: COBRAProtein212 [Eubacterium_rectale_M104_1.fna_assembly.RAST.CDS.2390]

4. D Galacturonate aldose ketose isomerase (rxn01457_c0), EC 5.3.1.12
   D-Galacturonate ⇌ D-Tagaturonate  (cytosol_0)
   Genes: COBRAProtein367 [Eubacterium_rectale_M104_1.fna_assembly.RAST.CDS.981]

5. D-Galacturonate aldose-ketose-isomerase (rxn15293_c0), EC 5.3.1.12
   galacturonate ⇌ D-Tagaturonate  (cytosol_0)
   Genes: COBRAProtein367 [Eubacterium_rectale_M104_1.fna_assembly.RAST.CDS.981]

6. ATP:L-ribulose 5-phosphotransferase (rxn01763_c0), EC 2.7.1.16
   ATP + L-Ribulose → H+ + ADP + L-ribulose-5-phosphate  (cytosol_0)
   Genes: COBRAProtein212 [Eubacterium_rectale_M104_1.fna_assembly.RAST.CDS.2390]

7. D-Mannonate:NAD+ 5-oxidoreductase (rxn01775_c0), EC 1.1.1.57
   NAD + D-Mannonate ⇌ H+ + NADH + D-Fructuronate  (cytosol_0)
   Genes: COBRAProtein576 [Eubacterium_rectale_M104_1.fna_assembly.RAST.CDS.984]

8. D glucuronate aldose ketose isomerase (rxn01080_c0), EC 5.3.1.12
   Glucuronate ⇌ D-Fructuronate  (cytosol_0)
   Genes: COBRAProtein367 [Eubacterium_rectale_M104_1.fna_assembly.RAST.CDS.981]

9. D-mannonate hydro-lyase (rxn03885_c0), EC 4.2.1.8
   D-Mannonate → H2O + 2-keto-3-deoxygluconate  (cytosol_0)
   Genes: COBRAProtein613 [Eubacterium_rectale_M104_1.fna_assembly.RAST.CDS.985]

Genes: COBRAProtein180, COBRAProtein183, COBRAProtein212, COBRAProtein367, COBRAProtein576, COBRAProtein613